# Phenylalanine metabolism - Alteromonas mediterranea 615
KEGG pathway amh00360
Organism: Alteromonas mediterranea 615 (Prokaryotes > Bacteria > other Gammaproteobacteria > Alteromonas)
Derived from the reference map by orthology, which does not show that the pathway is active here.
Class: Metabolism > Amino acid metabolism

Reactions:
- 2-Hydroxy-2,4-pentadienoate => 4-Hydroxy-2-oxopentanoate. 2-Hydroxy-2,4-pentadienoate + H2O <=> 4-Hydroxy-2-oxopentanoate (R02601, EC 4.2.1.80). Catalysed by 2-keto-4-pentenoate hydratase: I633_17185.
- Phenylacetyl-CoA => 2-(1,2-Epoxy-1,2-dihydrophenyl)acetyl-CoA. Phenylacetyl-CoA + Oxygen + NADPH + H+ <=> 2-(1,2-Epoxy-1,2-dihydrophenyl)acetyl-CoA + H2O + NADP+ (R09838, EC 1.14.13.149). Catalysed by ring-1,2-phenylacetyl-CoA epoxidase subunit PaaA: I633_22411.
- Phenylpyruvate <=> L-Phenylalanine. L-Phenylalanine + 2-Oxoglutarate <=> Phenylpyruvate + L-Glutamate (R00694, EC 2.6.1.9). Catalysed by histidinol-phosphate aminotransferase: I633_13475.
- Phenylpyruvate => 2-Hydroxyphenylacetate. Phenylpyruvate + Oxygen <=> 2-Hydroxyphenylacetate + CO2 (R01372, EC 1.13.11.27). Catalysed by 4-hydroxyphenylpyruvate dioxygenase: I633_07980.
- 2-Phenylacetamide => Phenylacetic acid. 2-Phenylacetamide + H2O <=> Phenylacetic acid + Ammonia (R02540, EC 3.5.1.4). Catalysed by amidase: I633_08235.
- L-Phenylalanine => 2-Phenylacetamide. L-Phenylalanine + Oxygen <=> 2-Phenylacetamide + CO2 (R00698, EC 1.11.1.21). Catalysed by catalase-peroxidase: I633_17240.
- L-Phenylalanine => L-Tyrosine. Tetrahydrobiopterin + L-Phenylalanine + Oxygen <=> Dihydrobiopterin + L-Tyrosine + H2O (R01795, EC 1.14.16.1). Catalysed by phenylalanine-4-hydroxylase: phhA (I633_05855).
